# Aminoacyl-tRNA biosynthesis - Burkholderia sp. KJ006
KEGG pathway buk00970
Organism: Burkholderia sp. KJ006 (Prokaryotes > Bacteria > Betaproteobacteria > Burkholderia)
Genes are placed on KEGG's reference pathway by orthology. The organism may not use every step.
Class: Genetic Information Processing > Translation

Reactions:
- L-Tyrosine => L-Tyrosyl-tRNA(Tyr). ATP + L-Tyrosine + tRNA(Tyr) <=> AMP + Diphosphate + L-Tyrosyl-tRNA(Tyr) (R02918, EC 6.1.1.1). Catalysed by tyrosyl-tRNA synthetase: MYA_0593.
- L-Alanine => L-Alanyl-tRNA. ATP + L-Alanine + tRNA(Ala) <=> AMP + Diphosphate + L-Alanyl-tRNA (R03038, EC 6.1.1.7). Catalysed by alanyl-tRNA synthetase: MYA_1245.
- L-Arginine => L-Arginyl-tRNA(Arg). ATP + L-Arginine + tRNA(Arg) <=> AMP + Diphosphate + L-Arginyl-tRNA(Arg) (R03646, EC 6.1.1.19). Catalysed by arginyl-tRNA synthetase: MYA_2679.
- L-Asparaginyl-tRNA(Asn) => L-Aspartyl-tRNA(Asn). L-Asparaginyl-tRNA(Asn) + L-Glutamate + Orthophosphate + ADP <=> L-Aspartyl-tRNA(Asn) + L-Glutamine + ATP + H2O (R04212, EC 6.3.5.6). Catalysed by aspartyl-tRNA(Asn)/glutamyl-tRNA(Gln) amidotransferase subunit A: MYA_2869, MYA_0912; aspartyl-tRNA(Asn)/glutamyl-tRNA(Gln) amidotransferase subunit B: MYA_2868; aspartyl-tRNA(Asn)/glutamyl-tRNA(Gln) amidotransferase subunit C: MYA_2870.
- L-Cysteine => L-Cysteinyl-tRNA(Cys). ATP + L-Cysteine + tRNA(Cys) <=> AMP + Diphosphate + L-Cysteinyl-tRNA(Cys) (R03650, EC 6.1.1.16). Catalysed by cysteinyl-tRNA synthetase: MYA_1862, MYA_3131.
- L-Glutamine => Glutaminyl-tRNA. ATP + L-Glutamine + tRNA(Gln) <=> AMP + Diphosphate + Glutaminyl-tRNA (R03652, EC 6.1.1.18). Catalysed by glutaminyl-tRNA synthetase: MYA_1240.
- Glutaminyl-tRNA => L-Glutamyl-tRNA(Gln). Glutaminyl-tRNA + L-Glutamate + Orthophosphate + ADP <=> L-Glutamyl-tRNA(Gln) + L-Glutamine + ATP + H2O (R03905, EC 6.3.5.7). Catalysed by aspartyl-tRNA(Asn)/glutamyl-tRNA(Gln) amidotransferase subunit A: MYA_2869, MYA_0912; aspartyl-tRNA(Asn)/glutamyl-tRNA(Gln) amidotransferase subunit B: MYA_2868; aspartyl-tRNA(Asn)/glutamyl-tRNA(Gln) amidotransferase subunit C: MYA_2870.
- Glycine => Glycyl-tRNA(Gly). ATP + Glycine + tRNA(Gly) <=> AMP + Diphosphate + Glycyl-tRNA(Gly) (R03654, EC 6.1.1.14). Catalysed by glycyl-tRNA synthetase alpha chain: MYA_2453; glycyl-tRNA synthetase beta chain: MYA_2454.
- L-Histidine => L-Histidyl-tRNA(His). ATP + L-Histidine + tRNA(His) <=> AMP + Diphosphate + L-Histidyl-tRNA(His) (R03655, EC 6.1.1.21). Catalysed by histidyl-tRNA synthetase: MYA_1602.
- L-Isoleucine => L-Isoleucyl-tRNA(Ile). ATP + L-Isoleucine + tRNA(Ile) <=> AMP + Diphosphate + L-Isoleucyl-tRNA(Ile) (R03656, EC 6.1.1.5). Catalysed by isoleucyl-tRNA synthetase: MYA_2277.
- L-Leucine => L-Leucyl-tRNA. ATP + L-Leucine + tRNA(Leu) <=> AMP + Diphosphate + L-Leucyl-tRNA (R03657, EC 6.1.1.4). Catalysed by leucyl-tRNA synthetase: MYA_0563.
- L-Lysine => L-Lysyl-tRNA. ATP + L-Lysine + tRNA(Lys) <=> AMP + Diphosphate + L-Lysyl-tRNA (R03658, EC 6.1.1.6). Catalysed by lysyl-tRNA synthetase, class II: MYA_1902.
- L-Methionine => L-Methionyl-tRNA. ATP + L-Methionine + tRNA(Met) <=> AMP + Diphosphate + L-Methionyl-tRNA (R03659, EC 6.1.1.10). Catalysed by methionyl-tRNA synthetase: MYA_2209.
- L-Methionyl-tRNA + 10-Formyltetrahydrofolate <=> Tetrahydrofolate + N-Formylmethionyl-tRNA (R03940, EC 2.1.2.9). Catalysed by methionyl-tRNA formyltransferase: MYA_1654, MYA_2888.
- L-Phenylalanine => L-Phenylalanyl-tRNA(Phe). ATP + L-Phenylalanine + tRNA(Phe) <=> AMP + Diphosphate + L-Phenylalanyl-tRNA(Phe) (R03660, EC 6.1.1.20). Catalysed by phenylalanyl-tRNA synthetase alpha chain: MYA_1315; phenylalanyl-tRNA synthetase beta chain: MYA_1316.
- L-Proline => L-Prolyl-tRNA(Pro). ATP + L-Proline + tRNA(Pro) <=> AMP + Diphosphate + L-Prolyl-tRNA(Pro) (R03661, EC 6.1.1.15). Catalysed by prolyl-tRNA synthetase: MYA_0503.
- L-Serine => L-Seryl-tRNA(Ser). ATP + L-Serine + tRNA(Ser) <=> AMP + Diphosphate + L-Seryl-tRNA(Ser) (R03662, EC 6.1.1.11). Catalysed by seryl-tRNA synthetase: MYA_0868.
- L-Threonine => L-Threonyl-tRNA(Thr). ATP + L-Threonine + tRNA(Thr) <=> AMP + Diphosphate + L-Threonyl-tRNA(Thr) (R03663, EC 6.1.1.3). Catalysed by threonyl-tRNA synthetase: MYA_1311, MYA_3524.
- L-Tryptophan => L-Tryptophanyl-tRNA(Trp). ATP + L-Tryptophan + tRNA(Trp) <=> AMP + Diphosphate + L-Tryptophanyl-tRNA(Trp) (R03664, EC 6.1.1.2). Catalysed by tryptophanyl-tRNA synthetase: MYA_1880, MYA_5234.
- L-Valine => L-Valyl-tRNA(Val). ATP + L-Valine + tRNA(Val) <=> AMP + Diphosphate + L-Valyl-tRNA(Val) (R03665, EC 6.1.1.9). Catalysed by valyl-tRNA synthetase: MYA_1273.
- L-Aspartate => L-Aspartyl-tRNA(Asp). tRNA(Asp) + L-Aspartate + ATP <=> L-Aspartyl-tRNA(Asp) + Diphosphate + AMP (R05577, EC 6.1.1.12). Catalysed by aspartyl-tRNA synthetase: MYA_2482.
- L-Glutamate => L-Glutamyl-tRNA(Glu). tRNA(Glu) + L-Glutamate + ATP <=> L-Glutamyl-tRNA(Glu) + Diphosphate + AMP (R05578, EC 6.1.1.17). Catalysed by glutamyl-tRNA synthetase: MYA_1842.
- L-Serine => L-Seryl-tRNA(Sec). ATP + L-Serine + tRNA(Sec) <=> AMP + Diphosphate + L-Seryl-tRNA(Sec) (R08218, EC 6.1.1.11). Catalysed by seryl-tRNA synthetase: MYA_0868.
- L-Seryl-tRNA(Sec) => L-Selenocysteinyl-tRNA(Sec). L-Seryl-tRNA(Sec) + Selenophosphoric acid <=> L-Selenocysteinyl-tRNA(Sec) + Orthophosphate (R08219, EC 2.9.1.1). Catalysed by L-seryl-tRNA(Ser) seleniumtransferase: MYA_4666.

Other genes on the map:
- MYA_t0005: tRNA-Ala [K14218]
- MYA_t0065: tRNA-Ala [K14218]
- MYA_t0061: tRNA-Ala [K14218]
- MYA_t0012: tRNA-Ala [K14218]
- MYA_t0051: tRNA-Ala [K14218]
- MYA_t0046: tRNA-Ala [K14218]
- MYA_t0003: tRNA-Ala [K14218]
- MYA_t0018: tRNA-Arg [K14219]
- MYA_t0019: tRNA-Arg [K14219]
- MYA_t0020: tRNA-Arg [K14219]
- MYA_t0029: tRNA-Arg [K14219]
- MYA_t0002: tRNA-Arg [K14219]
- MYA_t0054: tRNA-Arg [K14219]
- MYA_t0022: tRNA-Asn [K14220]
- MYA_t0023: tRNA-Asn [K14220]
- MYA_t0037: tRNA-Asp [K14221]
- MYA_t0040: tRNA-Asp [K14221]
- MYA_t0044: tRNA-Asp [K14221]
- MYA_t0042: tRNA-Asp [K14221]
- MYA_t0027: tRNA-Cys [K14222]
- MYA_t0057: tRNA-Gln [K14223]
- MYA_t0041: tRNA-Glu [K14224]
- MYA_t0045: tRNA-Glu [K14224]
- MYA_t0043: tRNA-Glu [K14224]
- MYA_t0015: tRNA-Gly [K14225]
- MYA_t0007: tRNA-Gly [K14225]
- MYA_t0024: tRNA-Gly [K14225]
- MYA_t0026: tRNA-Gly [K14225]
- MYA_t0025: tRNA-Gly [K14225]
- MYA_t0036: tRNA-His [K14226]
- MYA_t0004: tRNA-Ile [K14227]
- MYA_t0064: tRNA-Ile [K14227]
- MYA_t0011: tRNA-Ile [K14227]
- MYA_t0062: tRNA-Ile [K14227]
- MYA_t0052: tRNA-Ile [K14227]
- MYA_t0053: tRNA-Leu [K14228]
- MYA_t0032: tRNA-Leu [K14228]
- MYA_t0034: tRNA-Leu [K14228]
- MYA_t0033: tRNA-Leu [K14228]
- MYA_t0039: tRNA-Leu [K14228]
- MYA_t0055: tRNA-Leu [K14228]
- MYA_t0060: tRNA-Leu [K14228]
- MYA_t0059: tRNA-Lys [K14229]
- MYA_t0014: tRNA-Lys [K14229]
- MYA_t0035: tRNA-Met [K14230]
- MYA_t0048: tRNA-Met [K14230]
- MYA_t0056: tRNA-Met [K14230]
- MYA_t0063: tRNA-Met [K14230]
- MYA_t0058: tRNA-Phe [K14231]
- MYA_t0013: tRNA-Pro [K14232]
- MYA_t0028: tRNA-Pro [K14232]
- MYA_t0031: tRNA-Pro [K14232]
- MYA_t0047: tRNA-Ser [K14233]
- MYA_t0016: tRNA-Ser [K14233]
- MYA_t0017: tRNA-Ser [K14233]
- MYA_t0050: tRNA-Ser [K14233]
- MYA_t0021: tRNA-Thr [K14234]
- MYA_t0008: tRNA-Thr [K14234]
- MYA_t0010: tRNA-Thr [K14234]
- MYA_t0009: tRNA-Trp [K14235]
- MYA_t0006: tRNA-Tyr [K14236]
- MYA_t0001: tRNA-Val [K14237]
- MYA_t0030: tRNA-Val [K14237]
- MYA_t0038: tRNA-Val [K14237]
- MYA_t0049: tRNA-Val [K14237]
